553199.9 (emmamglass/PATHGENN): One carbon pool by folate
Organism: Cutibacterium acnes SK137
15 reactions and 12 genes.
The model file names no subsystems; reactions are grouped by the subsystem or pathway that their identifiers have in BiGG, VMH, KEGG or MetaCyc, so a group may be only a fragment of its pathway.
Identifiers like pav:TIA2EST22_03765 are KEGG genes, often of other species, which seem to stand in for this genome's matching genes.

1. RXN-6321, EC 2.1.2.10
   5-Formyltetrahydrofolate + H+ → 5-10-Methenyltetrahydrofolate + H2O  (cytosol)
   Genes: pav:TIA2EST22_03765 or naj:B1756_10535

2. Methenyltetrahydrofolate Cyclohydrolase, EC 3.5.4.9
   H+ + 10-Formyltetrahydrofolate ⇌ H2O + 5-10-Methenyltetrahydrofolate  (cytosol)
   Genes: pac:PPA1743

3. Methylenetetrahydrofolate Dehydrogenase (Nadp+), EC 1.5.1.5
   NADPH + 5-10-Methenyltetrahydrofolate ⇌ NADP + 5-10-Methylenetetrahydrofolate  (cytosol)
   Genes: pac:PPA1743

4. 5-Methyltetrahydrofolate:Nad+ Oxidoreductase, EC 1.5.1.20
   NADH + H+ + 5-10-Methylenetetrahydrofolate ⇌ 5-Methyltetrahydrofolate + NAD  (cytosol)
   Genes: pra:PALO_07155

5. 5,10-methylenetetrahydrofolate reductase (FADH)-(NADP), EC 1.5.1.20
   NADPH + H+ + 5-10-Methylenetetrahydrofolate ⇌ NADP + 5-Methyltetrahydrofolate  (cytosol)
   Genes: pra:PALO_07155

6. N2-Formyl-N1-(5-phospho-D-ribosyl)glycinamide formyltransferase, EC 2.1.2.2
   2 H+ + Tetrahydrofolate + N-Formyl-GAR ⇌ GAR + H2O + 5-10-Methenyltetrahydrofolate  (cytosol)
   Genes: pac:PPA1748

7. 5-Formyltetrahydrofolate Cyclo-Ligase, EC 6.3.3.2
   ATP + 5-Formyltetrahydrofolate → ADP + Phosphate + 5-10-Methenyltetrahydrofolate  (cytosol)
   Genes: pak:HMPREF0675_3539 or lpil:LIP_0154

8. 10-Formyltetrahydrofolate:L-methionyl-tRNA N-formyltransferase, EC 2.1.2.9
   10-Formyltetrahydrofolate + L-Methionyl-tRNA ⇌ Tetrahydrofolate + N-Formylmethionyl-tRNA + H+  (cytosol)
   Genes: ean:Eab7_1776 or pac:PPA1195 or pol:Bpro_4173

9. 5,6,7,8-Tetrahydrofolate:Nadp+ Oxidoreductase, EC 1.5.1.3
   Folate + 2 NADPH + 2 H+ ⇌ 2 NADP + Tetrahydrofolate  (cytosol)
   Genes: pak:HMPREF0675_4721

10. 5,6,7,8-tetrahydrofolate:NADP+ oxidoreductase, EC 1.5.1.3
   NADP + Tetrahydrofolate ⇌ NADPH + H+ + Dihydrofolate  (cytosol)
   Genes: pak:HMPREF0675_4721

11. Dihydrofolate:NAD+ oxidoreductase, EC 1.5.1.3
   NAD + Dihydrofolate ⇌ NADH + H+ + Folate  (cytosol)
   Genes: pak:HMPREF0675_4721

12. 5,6,7,8-Tetrahydrofolate:NAD+ oxidoreductase, EC 1.5.1.3
   2 NAD + Tetrahydrofolate ⇌ 2 NADH + 2 H+ + Folate  (cytosol)
   Genes: pak:HMPREF0675_4721

13. Dihydrofolate:NADP+ oxidoreductase, EC 1.5.1.3
   NADP + Dihydrofolate ⇌ NADPH + H+ + Folate  (cytosol)
   Genes: pak:HMPREF0675_4721

14. 5,6,7,8-Tetrahydrofolate:NAD+ oxidoreductase, EC 1.5.1.3
   NADH + H+ + Dihydrofolate ⇌ NAD + Tetrahydrofolate  (cytosol)
   Genes: pak:HMPREF0675_4721

15. Formate--Tetrahydrofolate Ligase, EC 6.3.4.3
   ATP + Formate + Tetrahydrofolate ⇌ ADP + Phosphate + 10-Formyltetrahydrofolate  (cytosol)
   Genes: pac:PPA0049